Beta oxidation of odd-chain fatty acids (mitochondrial) in Homo sapiens
Subsystem of model_modified (SysBioChalmers/EnzymeConstrained_humanModels), a genome-scale metabolic model of Homo sapiens. It holds 38 reactions and 11 genes.

- FAD + heneicosanoyl-CoA => (2E)-heneicosenoyl-CoA + FADH2 in the mitochondria. Medium-Chain Acyl Coenzyme A Dehydrogenase (EC 1.3.8.7, 1.3.8.8, 1.3.8.9, 1.3.99.-), encoded by ACADVL or ACADM or ACAD9.
- (2E)-heneicosenoyl-CoA + H2O => 3-hydroxyheneicosanoyl-CoA in the mitochondria. Enoyl Coenzyme A Hydratase (EC 4.2.1.17), encoded by HADHA and EHHADH and ECHS1.
- 3-hydroxyheneicosanoyl-CoA + NAD+ => 3-oxoheneicosanoyl-CoA + H+ + NADH in the mitochondria. 3-Hydroxyacyl Coenzyme A Dehydrogenase (EC 1.1.1.35, 1.1.1.211), encoded by HSD17B10 and HADHA and HADH.
- 3-oxoheneicosanoyl-CoA + CoA => acetyl-CoA + nonadecanoyl-CoA in the mitochondria. Acetyl Coenzyme A C-Acyltransferase (EC 2.3.1.16, 1.1.1.211), encoded by HADHA and HADHB and ACAA2.
- FAD + nonadecanoyl-CoA => (2E)-nonadecenoyl-CoA + FADH2 in the mitochondria. Medium-Chain Acyl Coenzyme A Dehydrogenase (EC 1.3.8.7, 1.3.8.8, 1.3.8.9, 1.3.99.-), encoded by ACADVL or ACADM or ACAD9.
- (2E)-nonadecenoyl-CoA + H2O => 3-hydroxynonadecanoyl-CoA in the mitochondria. Enoyl Coenzyme A Hydratase (EC 4.2.1.17), encoded by HADHA and EHHADH and ECHS1.
- 3-hydroxynonadecanoyl-CoA + NAD+ => 3-oxononadecanoyl-CoA + H+ + NADH in the mitochondria. 3-Hydroxyacyl Coenzyme A Dehydrogenase (EC 1.1.1.35, 1.1.1.211), encoded by HSD17B10 and HADHA and HADH.
- 3-oxononadecanoyl-CoA + CoA => acetyl-CoA + heptadecanoyl-CoA in the mitochondria. Acetyl Coenzyme A C-Acyltransferase (EC 2.3.1.16, 1.1.1.211), encoded by HADHA and HADHB and ACAA2.
- FAD + heptadecanoyl-CoA => (2E)-heptadecenoyl-CoA + FADH2 in the mitochondria. Medium-Chain Acyl Coenzyme A Dehydrogenase (EC 1.3.8.7, 1.3.8.8, 1.3.8.9, 1.3.99.-), encoded by ACADVL or ACADM or ACAD9.
- (2E)-heptadecenoyl-CoA + H2O => 3-hydroxyheptadecanoyl-CoA in the mitochondria. Enoyl Coenzyme A Hydratase (EC 4.2.1.17), encoded by HADHA and EHHADH and ECHS1.
- 3-hydroxyheptadecanoyl-CoA + NAD+ => 3-oxoheptadecanoyl-CoA + H+ + NADH in the mitochondria. 3-Hydroxyacyl Coenzyme A Dehydrogenase (EC 1.1.1.35, 1.1.1.211), encoded by HSD17B10 and HADHA and HADH.
- 3-oxoheptadecanoyl-CoA + CoA => acetyl-CoA + pentadecanoyl-CoA in the mitochondria. Acetyl Coenzyme A C-Acyltransferase (EC 2.3.1.16, 1.1.1.211), encoded by HADHA and HADHB and ACAA2.
- FAD + pentadecanoyl-CoA => (2E)-pentadecenoyl-CoA + FADH2 in the mitochondria. Medium-Chain Acyl Coenzyme A Dehydrogenase (EC 1.3.8.7, 1.3.8.8, 1.3.8.9, 1.3.99.-), encoded by ACADVL or ACADM or ACAD9.
- (2E)-pentadecenoyl-CoA + H2O => 3-hydroxypentadecanoyl-CoA in the mitochondria. Enoyl Coenzyme A Hydratase (EC 4.2.1.17), encoded by HADHA and EHHADH and ECHS1.
- 3-hydroxypentadecanoyl-CoA + NAD+ => 3-oxopentadecanoyl-CoA + H+ + NADH in the mitochondria. 3-Hydroxyacyl Coenzyme A Dehydrogenase (EC 1.1.1.35, 1.1.1.211), encoded by HSD17B10 and HADHA and HADH.
- 3-oxopentadecanoyl-CoA + CoA => acetyl-CoA + tridecanoyl-CoA in the mitochondria. Acetyl Coenzyme A C-Acyltransferase (EC 2.3.1.16, 1.1.1.211), encoded by HADHA and HADHB and ACAA2.
- FAD + tridecanoyl-CoA => (2E)-tridecenoyl-CoA + FADH2 in the mitochondria. Medium-Chain Acyl Coenzyme A Dehydrogenase (EC 1.3.8.7, 1.3.8.8, 1.3.8.9, 1.3.99.-), encoded by ACADVL or ACADM or ACAD9.
- (2E)-tridecenoyl-CoA + H2O => 3-hydroxytridecanoyl-CoA in the mitochondria. Enoyl Coenzyme A Hydratase (EC 4.2.1.17), encoded by HADHA and EHHADH and ECHS1.
- 3-hydroxytridecanoyl-CoA + NAD+ => 3-oxotridecanoyl-CoA + H+ + NADH in the mitochondria. 3-Hydroxyacyl Coenzyme A Dehydrogenase (EC 1.1.1.35, 1.1.1.211), encoded by HSD17B10 and HADHA and HADH.
- 3-oxotridecanoyl-CoA + CoA => acetyl-CoA + undecanoyl-CoA in the mitochondria. Acetyl Coenzyme A C-Acyltransferase (EC 2.3.1.16, 1.1.1.211), encoded by HADHA and HADHB and ACAA2.
- FAD + undecanoyl-CoA => (2E)-undecenoyl-CoA + FADH2 in the mitochondria. Medium-Chain Acyl Coenzyme A Dehydrogenase (EC 1.3.8.7, 1.3.99.-), encoded by ACADM or ACAD9.
- (2E)-undecenoyl-CoA + H2O => 3-hydroxyundecanoyl-CoA in the mitochondria. Enoyl Coenzyme A Hydratase (EC 4.2.1.17), encoded by HADHA and EHHADH and ECHS1.
- 3-hydroxyundecanoyl-CoA + NAD+ => 3-oxoundecanoyl-CoA + H+ + NADH in the mitochondria. 3-Hydroxyacyl Coenzyme A Dehydrogenase (EC 1.1.1.35, 1.1.1.211), encoded by HSD17B10 and HADHA and HADH.
- 3-oxoundecanoyl-CoA + CoA => acetyl-CoA + nonanoyl-CoA in the mitochondria. Acetyl Coenzyme A C-Acyltransferase (EC 2.3.1.16, 1.1.1.211), encoded by HADHA and HADHB and ACAA2.
- FAD + nonanoyl-CoA => (2E)-nonenoyl-CoA + FADH2 in the mitochondria. Medium-Chain Acyl Coenzyme A Dehydrogenase (EC 1.3.8.7, 1.3.99.-), encoded by ACADM or ACAD9.
- (2E)-nonenoyl-CoA + H2O => 3-hydroxynonanoyl-CoA in the mitochondria. Enoyl Coenzyme A Hydratase (EC 4.2.1.17), encoded by HADHA and EHHADH and ECHS1.
- 3-hydroxynonanoyl-CoA + NAD+ => 3-oxononanoyl-CoA + H+ + NADH in the mitochondria. 3-Hydroxyacyl Coenzyme A Dehydrogenase (EC 1.1.1.35, 1.1.1.211), encoded by HSD17B10 and HADHA and HADH.
- 3-oxononanoyl-CoA + CoA => acetyl-CoA + heptanoyl-CoA in the mitochondria. Acetyl Coenzyme A C-Acyltransferase (EC 2.3.1.16, 1.1.1.211), encoded by HADHA and HADHB and ACAA2.
- FAD + heptanoyl-CoA => (2E)-heptenoyl-CoA + FADH2 in the mitochondria. Medium-Chain Acyl Coenzyme A Dehydrogenase (EC 1.3.8.7, 1.3.99.-), encoded by ACADM or ACAD9.
- (2E)-heptenoyl-CoA + H2O => 3-hydroxyheptanoyl-CoA in the mitochondria. Enoyl Coenzyme A Hydratase (EC 4.2.1.17), encoded by HADHA and EHHADH and ECHS1.
- 3-hydroxyheptanoyl-CoA + NAD+ => 3-oxoheptanoyl-CoA + H+ + NADH in the mitochondria. 3-Hydroxyacyl Coenzyme A Dehydrogenase (EC 1.1.1.35, 1.1.1.211), encoded by HSD17B10 and HADHA and HADH.
- 3-oxoheptanoyl-CoA + CoA => acetyl-CoA + pentanoyl-CoA in the mitochondria. Acetyl Coenzyme A C-Acyltransferase (EC 2.3.1.16, 1.1.1.211), encoded by HADHA and HADHB and ACAA2.
- FAD + pentanoyl-CoA => (2E)-pentenoyl-CoA + FADH2 in the mitochondria. 2-Methyl-Branched-Chain-Enoyl Coenzyme A Reductase (EC 1.3.8.5), encoded by ACADSB.
- (2E)-pentenoyl-CoA + H2O => 3-hydroxypentanoyl-CoA in the mitochondria. Enoyl Coenzyme A Hydratase (EC 4.2.1.17), encoded by HADHA and EHHADH and ECHS1.
- 3-hydroxypentanoyl-CoA + NAD+ => 3-oxopentanoyl-CoA + H+ + NADH in the mitochondria. 3-Hydroxyacyl Coenzyme A Dehydrogenase (EC 1.1.1.35, 1.1.1.211), encoded by HSD17B10 and HADHA and HADH.
- 3-oxopentanoyl-CoA + CoA => acetyl-CoA + propanoyl-CoA in the mitochondria. Acetyl Coenzyme A C-Acyltransferase (EC 2.3.1.16, 1.1.1.211), encoded by HADHA and HADHB and ACAA2.
- (10Z)-heptadecenoyl-CoA + 7 CoA + 6 FAD + 7 H2O + 7 NAD+ => 7 acetyl-CoA + 6 FADH2 + 7 H+ + 7 NADH + propanoyl-CoA in the mitochondria. HMR 3396, no gene assigned.
- 9-heptadecenoyl-CoA + 7 CoA + 6 FAD + 7 H2O + 7 NAD+ => 7 acetyl-CoA + 6 FADH2 + 7 H+ + 7 NADH + propanoyl-CoA in the mitochondria. HMR 3397, no gene assigned.